phosphatidylethanolamine biosynthesis II in an organism or community that the file does not name
Subsystem of Core_model_1_0_0_alpha (Subasree514/Flux_Simulations), a genome-scale metabolic model of an organism or community that the file does not name. It holds 4 reactions.

- ATP + ETHANOL-AMINE -> H+ + PHOSPHORYL-ETHANOLAMINE + ADP in the cytoplasm. ETHANOLAMINE-KINASE-RXN:Ethanolamine kinase (EC 2.7.1.82), no gene assigned.
- ETHANOL-AMINE + ATP -> PHOSPHORYL-ETHANOLAMINE + ADP + H+ in the mitochondrion. 2.7.1.82-ethanolamine kinase, no gene assigned.
- CTP + H+ + PHOSPHORYL-ETHANOLAMINE -> CDP-ETHANOLAMINE + PPi in the mitochondrion. 2.7.7.14-RXN, no gene assigned.
- 1,2-Diacyl-sn-glycerol [endoplasmic reticulum] + CDP-ETHANOLAMINE [mitochondrion] -> H+ [cytoplasm] + CMP [mitochondrion] + L-1-PHOSPHATIDYL-ETHANOLAMINE [endoplasmic reticulum]. ETHANOLAMINEPHOSPHOTRANSFERASE-RXN:Ethanolaminephosphotransferase (EC 2.7.8.1), no gene assigned.